Pyrimidine metabolism in Listeria monocytogenes EGD
Subsystem of Listeria monocytogenes EGD-e (ModelSEED/ProjectNotebooks), a genome-scale metabolic model of Listeria monocytogenes EGD. It holds 60 reactions and 36 genes.
The model file names no subsystems; reactions are grouped by the subsystem or pathway that their identifiers have in BiGG, VMH, KEGG or MetaCyc, so a group may be only a fragment of its pathway.

1. P1,P4-Bis(5'-nucleosyl)-tetraphosphate nucleotidohydrolase, EC 3.6.1.17
   UppppU + H2O => UTP + UMP  (cytosol)
   Genes: peg_2207

2. UTP:uridine 5'-phosphotransferase, EC 2.7.1.48
   UTP + Uridine <=> UMP + UDP  (cytosol)
   Genes: peg_1489

3. GTP:uridine 5'-phosphotransferase, EC 2.7.1.48
   Uridine + GTP <=> UMP + GDP  (cytosol)
   Genes: peg_1489

4. ITP:uridine 5'-phosphotransferase, EC 2.7.1.48
   Uridine + ITP <=> UMP + IDP  (cytosol)
   Genes: peg_1489

5. ITP:cytidine 5'-phosphotransferase, EC 2.7.1.48
   Cytidine + ITP <=> IDP + CMP  (cytosol)
   Genes: peg_1930

6. Uridine 5'-monophosphate phosphohydrolase, EC 3.1.3.5
   UMP + H2O => Uridine + H+ + Phosphate  (cytosol)
   Genes: peg_2910

7. ATP:uridine 5'-phosphotransferase, EC 2.7.1.48
   Uridine + ATP <=> ADP + UMP  (cytosol)
   Genes: peg_1489

8. ATP:nucleoside-phosphate phosphotransferase, EC 2.7.4.14, 2.7.4.22, 2.7.4.4
   UMP + ATP <=> ADP + UDP  (cytosol)
   Genes: peg_1305

9. dCTP:uridine 5'-phosphotransferase, EC 2.7.1.48
   dCTP + Uridine <=> UMP + dCDP  (cytosol)
   Genes: peg_1489

10. dUTP:uridine 5'-phosphotransferase, EC 2.7.1.48
   dUTP + Uridine <=> dUDP + UMP  (cytosol)
   Genes: peg_1489

11. dTTP:uridine 5'-phosphotransferase, EC 2.7.1.48
   TTP + Uridine <=> dTDP + UMP  (cytosol)
   Genes: peg_1489

12. dATP:uridine 5'-phosphotransferase, EC 2.7.1.48
   Uridine + dATP <=> dADP + UMP  (cytosol)
   Genes: peg_1489

13. dGTP:uridine 5'-phosphotransferase, EC 2.7.1.48
   dGTP + Uridine <=> UMP + dGDP  (cytosol)
   Genes: peg_1489

14. dGTP:cytidine 5'-phosphotransferase, EC 2.7.1.48
   Cytidine + dGTP <=> dGDP + CMP  (cytosol)
   Genes: peg_1489

15. dATP:cytidine 5'-phosphotransferase, EC 2.7.1.48
   Cytidine + dATP <=> dADP + CMP  (cytosol)
   Genes: peg_1489

16. ATP:dTMP phosphotransferase, EC 2.7.4.12, 2.7.4.13, 2.7.4.9
   dTMP + ATP <=> dTDP + ADP  (cytosol)
   Genes: peg_2682

17. ATP:nucleoside-diphosphate phosphatransferase, EC 2.7.4.6
   dTDP + ATP <=> TTP + ADP  (cytosol)
   Genes: peg_1920

18. dTTP:cytidine 5'-phosphotransferase, EC 2.7.1.48
   Cytidine + TTP <=> dTDP + CMP  (cytosol)
   Genes: peg_1489

19. ATP:nucleoside-diphosphate phosphatransferase, EC 2.7.4.6
   dUDP + ATP <=> ADP + dUTP  (cytosol)
   Genes: peg_1920

20. dUTP:cytidine 5'-phosphotransferase, EC 2.7.1.48
   Cytidine + dUTP <=> dUDP + CMP  (cytosol)
   Genes: peg_1489

21. ATP:dTMP phosphotransferase, EC 2.7.4.4, 2.7.4.9
   dUMP + ATP <=> ADP + dUDP  (cytosol)
   Genes: peg_1305

22. dUTP nucleotidohydrolase, EC 3.6.1.19, 3.6.1.23
   dUTP + H2O => dUMP + PPi  (cytosol)
   Genes: peg_1683

23. 5,10-Methylenetetrahydrofolate:dUMP C-methyltransferase, EC 2.1.1.45
   dUMP + 5-10-Methylenetetrahydrofolate => dTMP + Dihydrofolate  (cytosol)
   Genes: peg_1866

24. ATP:thymidine 5'-phosphotransferase, EC 2.7.1.21
   ATP + Thymidine <=> ADP + dTMP  (cytosol)
   Genes: peg_2534

25. Thymidylate 5'-phosphohydrolase, EC 3.1.3.35, 3.1.3.5
   dTMP + H2O => H+ + Phosphate + Thymidine  (cytosol)
   Genes: peg_2910

26. 5'-nucleotidase (dUMP), EC 3.1.3.5
   dUMP + H2O => Deoxyuridine + H+ + Phosphate  (cytosol)
   Genes: peg_2910

27. ATP:deoxyuridine 5'-phosphotransferase, EC 2.7.1.21
   Deoxyuridine + ATP <=> dUMP + ADP  (cytosol)
   Genes: peg_2534

28. deoxyuridine:orthophosphate 2-deoxy-D-ribosyltransferase, EC 2.4.2.1, 2.4.2.23, 2.4.2.3
   Deoxyuridine + H+ + Phosphate <=> Uracil + deoxyribose-1-phosphate  (cytosol)
   Genes: peg_1984 or peg_1848 or peg_1944

29. UMP:pyrophosphate phosphoribosyltransferase, EC 2.4.2.9
   PRPP + Uracil => PPi + UMP  (cytosol)
   Genes: peg_1832

30. Uracil hydro-lyase (adding D-ribose 5-phosphate), EC 3.2.-.-, 4.2.1.70
   ribose-5-phosphate + Uracil <=> H2O + Pseudouridine 5'-phosphate  (cytosol)
   Genes: peg_2588 or peg_1320 or peg_2332 or peg_1940 or peg_1835

31. Uridine:orthophosphate ribosyltransferase, EC 2.4.2.2, 2.4.2.3
   Uridine + H+ + Phosphate <=> Uracil + Ribose 1-phosphate  (cytosol)
   Genes: peg_1984

32. Cytidine:orthophosphate alpha-D-ribosyltransferase, EC 2.4.2.2
   Cytidine + H+ + Phosphate <=> Cytosine + Ribose 1-phosphate  (cytosol)
   Genes: peg_1984

33. ATP:nucleoside-diphosphate phosphatransferase, EC 2.7.4.6
   dCDP + ATP <=> dCTP + ADP  (cytosol)
   Genes: peg_1920

34. dCTP:cytidine 5'-phosphotransferase, EC 2.7.1.48
   Cytidine + dCTP <=> dCDP + CMP  (cytosol)
   Genes: peg_1489

35. ATP:CMP phosphotransferase, EC 2.7.4.14, 2.7.4.25
   dCMP + ATP <=> ADP + dCDP  (cytosol)
   Genes: peg_1930

36. ATP:nucleoside-diphosphate phosphatransferase, EC 2.7.4.6
   ATP + UDP <=> UTP + ADP  (cytosol)
   Genes: peg_1920

37. UTP:cytidine 5'-phosphotransferase, EC 2.7.1.48
   Cytidine + UTP <=> UDP + CMP  (cytosol)
   Genes: peg_1489

38. Ribonucleotide reductase: UTP, EC 1.17.4.2
   trdrd + UTP => trdox + dUTP + H2O  (cytosol)
   Genes: peg_277

39. TRDR, EC 1.6.4.5, 1.8.1.9
   trdox + NADPH + H+ <=> trdrd + NADP  (cytosol)
   Genes: peg_1952 or peg_2468 or peg_2380

40. 2'-Deoxyuridine 5'-diphosphate:oxidized-thioredoxin, EC 1.17.4.1
   trdrd + UDP => trdox + dUDP + H2O  (cytosol)
   Genes: peg_2146 and peg_2145

41. 2'-Deoxycytidine diphosphate:oxidized-thioredoxin 2'-oxidoreductase, EC 1.17.4.1
   trdrd + CDP => trdox + H2O + dCDP  (cytosol)
   Genes: peg_2146 and peg_2145

42. Ribonucleotide reductase: CTP, EC 1.17.4.2
   trdrd + CTP => trdox + dCTP + H2O  (cytosol)
   Genes: peg_277

43. UTP:ammonia ligase(ADP-forming), EC 6.3.4.2
   UTP + NH3 + ATP <=> ADP + 2 H+ + Phosphate + CTP  (cytosol)
   Genes: peg_2549

44. ATP:nucleoside-diphosphate phosphatransferase, EC 2.7.4.6
   CDP + ATP <=> ADP + CTP  (cytosol)
   Genes: peg_1920

45. UTP:ammonia ligase(ADP-forming), EC 6.3.4.2
   UTP + H2O + L-Glutamine + ATP => ADP + 2 H+ + Phosphate + L-Glutamate + CTP  (cytosol)
   Genes: peg_2549

46. (S)-Dihydroorotate amidohydrolase, EC 3.5.2.3
   H2O + S-Dihydroorotate <=> H+ + N-Carbamoyl-L-aspartate  (cytosol)
   Genes: peg_1829

47. ATP:CMP phosphotransferase, EC 2.7.4.14, 2.7.4.25
   ATP + CMP <=> ADP + CDP  (cytosol)
   Genes: peg_1930

48. Cytidine-5'-monophosphate phosphohydrolase, EC 3.1.3.5, 3.1.3.91
   H2O + CMP => Cytidine + H+ + Phosphate  (cytosol)
   Genes: peg_2910

49. ATP:cytidine 5'-phosphotransferase, EC 2.7.1.-, 2.7.1.213, 2.7.1.48
   Cytidine + ATP <=> ADP + CMP  (cytosol)
   Genes: peg_1489

50. GTP:cytidine 5'-phosphotransferase, EC 2.7.1.-, 2.7.1.48
   Cytidine + GTP <=> GDP + CMP  (cytosol)
   Genes: peg_1489

51. Cytidine aminohydrolase, EC 3.5.4.5
   Cytidine + H+ + H2O => Uridine + NH3  (cytosol)
   Genes: peg_1455

52. dCMP aminohydrolase, EC 3.5.4.12
   dCMP + H+ + H2O => dUMP + NH3  (cytosol)
   Genes: peg_1475

53. 2'-Deoxycytidine 5'-monophosphate phosphohydrolase, EC 3.1.3.-, 3.1.3.5
   dCMP + H2O => Deoxycytidine + H+ + Phosphate  (cytosol)
   Genes: peg_2910

54. Deoxycytidine aminohydrolase, EC 3.5.4.14, 3.5.4.5
   Deoxycytidine + H+ + H2O => Deoxyuridine + NH3  (cytosol)
   Genes: peg_1455

55. UDPglucose pyrophosphohydrolase, EC 3.6.1.45, 3.6.1.8, 3.6.1.9
   H2O + UDP-glucose => Glucose-1-phosphate + UMP  (cytosol)
   Genes: peg_2910

56. Carbon-dioxide:L-glutamine amido-ligase (ADP-forming,, EC 6.3.5.5
   H2CO3 + H2O + L-Glutamine + 2 ATP => Carbamoylphosphate + 2 ADP + H+ + Phosphate + L-Glutamate  (cytosol)
   Genes: peg_1828 and peg_1827

57. Carbamoyl-phosphate:L-aspartate carbamoyltransferase, EC 2.1.3.2
   Carbamoylphosphate + L-Aspartate => 2 H+ + N-Carbamoyl-L-aspartate + Phosphate  (cytosol)
   Genes: peg_1830

58. (S)-Dihydroorotate:oxygen oxidoreductase, EC 1.3.3.1, 1.3.98.1
   S-Dihydroorotate + O2 => H2O2 + Orotate  (cytosol)
   Genes: peg_1825 and peg_2934

59. Orotidine-5'-phosphate:pyrophosphate phosphoribosyltransferase, EC 2.4.2.10
   PRPP + Orotate => PPi + Orotidylic acid  (cytosol)
   Genes: peg_1823

60. Orotidine-5'-phosphate carboxy-lyase, EC 4.1.1.23
   H+ + Orotidylic acid => CO2 + UMP  (cytosol)
   Genes: peg_1824

Genes: peg_1455, peg_1832, peg_1824, peg_1489, peg_2207, peg_2910, peg_1930, peg_1984, peg_2146, peg_2145, peg_2588, peg_1320, peg_2332, peg_1940, peg_1835, peg_1830, peg_1920, peg_1305, peg_1829, peg_1475, peg_1952, peg_2468, peg_2380, peg_277, peg_1866, peg_2682, peg_2534, peg_1683, peg_2549, peg_1828, peg_1827, peg_1823, peg_1825, peg_2934, peg_1848, peg_1944